alpha-Linolenic acid metabolism in Corynebacterium jeikeium
Subsystem of 38289.55 (emmamglass/PATHGENN), a genome-scale metabolic model of Corynebacterium jeikeium. It holds 3 reactions and 1 gene.
The model file names no subsystems; reactions are grouped by the subsystem or pathway that their identifiers have in BiGG, VMH, KEGG or MetaCyc, so a group may be only a fragment of its pathway.
Identifiers like coa:DR71_1321 are KEGG genes, often of other species, which seem to stand in for this genome's matching genes.

- OPC4-CoA + FAD <-> trans-2-Enoyl-OPC4-CoA + FADH2 in the cytosol. rxn07686 (EC 1.3.3.6), encoded by coa:DR71_1321.
- OPC8-CoA + FAD <-> trans-2-Enoyl-OPC8-CoA + FADH2 in the cytosol. rxn07678 (EC 1.3.3.6), encoded by coa:DR71_1321.
- OPC6-CoA + FAD <-> trans-2-Enoyl-OPC6-CoA + FADH2 in the cytosol. rxn07682 (EC 1.3.3.6), encoded by coa:DR71_1321.